140 (SBRG/bigg_models): Reactions with no subsystem
Organism: an organism or community that the file does not name
12 reactions and 9 genes.

- 0.002944 cardiolipin (tetrahexadecanoyl, n-C16:0) [periplasm] + 5.5e-05 Undecaprenyl diphosphate [cytosol] + 0.234232 L-Aspartate [cytosol] + 4.5e-05 NADH [cytosol] + 0.246506 L-Threonine [cytosol] + 0.012366 phosphatidylethanolamine (dihexadecanoyl, n-C16:0) [cytosol] + 0.006744 Spermidine [cytosol] + 0.007428 Fe3+ [cytosol] + 0.00118 cardiolipin (tetraoctadec-11-enoyl, n-C18:1) [periplasm] + 0.00229 cardiolipin (tetrahexadec-9-enoyl, n-C16:1) [periplasm] + 0.03327 Putrescine [cytosol] + 0.000223 10-Formyltetrahydrofolate [cytosol] + 3e-06 lipoate (protein bound) [cytosol] + 9.8e-05 Succinyl-CoA [cytosol] + 3.1e-05 Malonyl-CoA [cytosol] + 0.005381 two linked disacharide tetrapeptide murein units (uncrosslinked, middle of chain) [periplasm] + 0.255712 L-Glutamate [cytosol] + 0.000223 5-Methyltetrahydrofolate [cytosol] + 0.012379 Ammonium [cytosol] + 0.129799 CTP [cytosol] + 7e-06 molybdopterin guanine dinucleotide [cytosol] + 0.18569 potassium [cytosol] + 0.209121 GTP [cytosol] + 48.7529 H2O [cytosol] + 0.025612 dGTP [cytosol] + 54.12 ATP [cytosol] + 0.006388 Fe2+ [cytosol] + 0.149336 L-Methionine [cytosol] + 0.154187 Glycogen [cytosol] + 0.009618 phosphatidylethanolamine (dihexadec-9enoyl, n-C16:1) [cytosol] + 0.000279 Acetyl-CoA [cytosol] + 7e-06 molybdopterin cytosine dinucleotide [cytosol] + 0.000112 NADP+ [cytosol] + 0.000223 5,6,7,8-Tetrahydrofolate [cytosol] + 0.004892 Phosphatidylglycerol (dihexadecanoyl, n-C16:0) [periplasm] + 0.088988 L-Cysteine [cytosol] + 0.28742 L-Arginine [cytosol] + 0.234232 L-Asparagine [cytosol] + 0.282306 L-Isoleucine [cytosol] + 0.000673 three disacharide linked murein units (tetrapeptide crosslinked tetrapeptide (A2pm->D-ala) & tetrapeptide corsslinked tetrapeptide (A2pm->D-ala)) (middle of chain) [periplasm] + 0.092056 L-Histidine [cytosol] + 0.000324 Zinc [cytosol] + 0.024805 dATP [cytosol] + 0.004952 Calcium [cytosol] + 0.000223 FAD [cytosol] + 0.000168 CoA [cytosol] + 0.055234 L-Tryptophan [cytosol] + 0.411184 L-Valine [cytosol] + 0.000674 Cu2+ [cytosol] + 0.000605 two disacharide linked murein units, tripeptide crosslinked tetrapeptide (A2pm->D-ala) (middle of chain) [periplasm] + 2.5e-05 [2Fe-2S] iron-sulfur cluster [cytosol] + 0.595297 Glycine [cytosol] + 0.000658 Mn2+ [cytosol] + 0.008253 magnesium [cytosol] + 0.000223 Riboflavin [cytosol] + 0.004957 phosphatidylethanolamine (dioctadec-11-enoyl, n-C18:1) [cytosol] + 0.000223 Ubiquinol-8 [cytosol] + 0.001787 NAD+ [cytosol] + 7e-06 Molybdate [cytosol] + 0.255712 L-Glutamine [cytosol] + 0.031798 phosphatidylethanolamine (dihexadecanoyl, n-C16:0) [periplasm] + 0.214798 L-Proline [cytosol] + 0.000223 Enterochelin [cytosol] + 0.000223 Reduced glutathione [cytosol] + 0.004126 Sulfate [cytosol] + 0.000223 Menaquinol 8 [cytosol] + 0.000335 NADPH [cytosol] + 0.000307 nickel [cytosol] + 0.180021 L-Phenylalanine [cytosol] + 0.001345 two linked disacharide tripeptide murein units (uncrosslinked, middle of chain) [periplasm] + 0.003805 Phosphatidylglycerol (dihexadec-9-enoyl, n-C16:1) [periplasm] + 0.000223 chorismate [cytosol] + 0.209684 L-Serine [cytosol] + 0.005448 two disacharide linked murein units, tetrapeptide corsslinked tetrapeptide (A2pm->D-ala) (middle of chain) [periplasm] + 0.000223 Siroheme [cytosol] + 0.000223 S-Adenosyl-L-methionine [cytosol] + 0.000223 Adenosylcobalamin [cytosol] + 0.012747 phosphatidylethanolamine (dioctadec-11-enoyl, n-C18:1) [periplasm] + 0.008151 core oligosaccharide lipid A [extracellular] + 0.024732 phosphatidylethanolamine (dihexadec-9enoyl, n-C16:1) [periplasm] + 2e-06 Biotin [cytosol] + 0.499149 L-Alanine [cytosol] + 0.000223 Thiamine diphosphate [cytosol] + 0.025612 dCTP [cytosol] + 0.004439 Phosphatidylglycerol (dihexadec-9-enoyl, n-C16:1) [cytosol] + 0.000223 Pyridoxal 5'-phosphate [cytosol] + 0.001961 Phosphatidylglycerol (dioctadec-11-enoyl, n-C18:1) [periplasm] + 0.000223 Protoheme [cytosol] + 0.437778 L-Leucine [cytosol] + 2.4e-05 Co2+ [cytosol] + 0.000248 [4Fe-4S] iron-sulfur cluster [cytosol] + 0.000223 Heme O [cytosol] + 0.002288 Phosphatidylglycerol (dioctadec-11-enoyl, n-C18:1) [cytosol] + 0.000223 2-Demethylmenaquinol 8 [cytosol] + 0.000223 5,10-Methylenetetrahydrofolate [cytosol] + 0.133993 L-Tyrosine [cytosol] + 0.024805 dTTP [cytosol] + 0.005707 Phosphatidylglycerol (dihexadecanoyl, n-C16:0) [cytosol] + 0.333448 L-Lysine [cytosol] + 0.004952 Chloride [cytosol] + 0.000116 bis-molybdopterin guanine dinucleotide [cytosol] + 0.140101 UTP [cytosol] => 53.9459 Phosphate [cytosol] + 53.95 H+ [cytosol] + 53.95 ADP [cytosol] + 0.749831 Diphosphate [cytosol]. Ec_biomass_iJO1366_WT_53p95M, no gene assigned.
- 5.5e-05 Undecaprenyl diphosphate [cytosol] + 0.241055 L-Aspartate [cytosol] + 0.253687 L-Threonine [cytosol] + 0.000223 10-Formyltetrahydrofolate [cytosol] + 0.26316 L-Glutamate [cytosol] + 0.133508 CTP [cytosol] + 0.195193 potassium [cytosol] + 7e-06 Molybdate [cytosol] + 0.215096 GTP [cytosol] + 48.6015 H2O [cytosol] + 54.1248 ATP [cytosol] + 0.006715 Fe2+ [cytosol] + 0.153686 L-Methionine [cytosol] + 0.054154 phosphatidylethanolamine (dihexadec-9enoyl, n-C16:1) [cytosol] + 0.013013 Ammonium [cytosol] + 0.000447 NADP+ [cytosol] + 0.000223 5,6,7,8-Tetrahydrofolate [cytosol] + 0.09158 L-Cysteine [cytosol] + 0.094738 L-Histidine [cytosol] + 0.295792 L-Arginine [cytosol] + 0.241055 L-Asparagine [cytosol] + 0.290529 L-Isoleucine [cytosol] + 0.000341 Zinc [cytosol] + 0.026166 dATP [cytosol] + 0.005205 Calcium [cytosol] + 0.000223 FAD [cytosol] + 0.000576 CoA [cytosol] + 0.056843 L-Tryptophan [cytosol] + 0.423162 L-Valine [cytosol] + 0.612638 Glycine [cytosol] + 0.017868 phosphatidylethanolamine (dihexadecanoyl, n-C16:0) [cytosol] + 0.000691 Mn2+ [cytosol] + 0.008675 magnesium [cytosol] + 0.000223 Riboflavin [cytosol] + 0.019456 KDO(2)-lipid IV(A) [extracellular] + 0.001831 NAD+ [cytosol] + 0.26316 L-Glutamine [cytosol] + 0.045946 phosphatidylethanolamine (dihexadecanoyl, n-C16:0) [periplasm] + 0.221055 L-Proline [cytosol] + 0.004338 Sulfate [cytosol] + 0.027017 dGTP [cytosol] + 0.185265 L-Phenylalanine [cytosol] + 0.215792 L-Serine [cytosol] + 0.007808 Fe3+ [cytosol] + 0.000223 Siroheme [cytosol] + 0.000223 S-Adenosyl-L-methionine [cytosol] + 0.000323 nickel [cytosol] + 0.02106 phosphatidylethanolamine (dihexadec-9enoyl, n-C16:1) [periplasm] + 2e-06 Biotin [cytosol] + 0.000709 Cu2+ [cytosol] + 0.026166 dTTP [cytosol] + 0.513689 L-Alanine [cytosol] + 0.000223 Thiamine diphosphate [cytosol] + 0.027017 dCTP [cytosol] + 0.005205 Chloride [cytosol] + 0.000223 Pyridoxal 5'-phosphate [cytosol] + 0.000223 Protoheme [cytosol] + 2.5e-05 Co2+ [cytosol] + 0.00026 [4Fe-4S] iron-sulfur cluster [cytosol] + 2.6e-05 [2Fe-2S] iron-sulfur cluster [cytosol] + 0.450531 L-Leucine [cytosol] + 0.000122 bis-molybdopterin guanine dinucleotide [cytosol] + 0.000223 5,10-Methylenetetrahydrofolate [cytosol] + 0.137896 L-Tyrosine [cytosol] + 0.343161 L-Lysine [cytosol] + 0.144104 UTP [cytosol] + 0.000223 2-Octaprenyl-6-hydroxyphenol [cytosol] + 0.013894 two disacharide linked murein units, pentapeptide crosslinked tetrapeptide (A2pm->D-ala) (middle of chain) [periplasm] => 53.9457 Phosphate [cytosol] + 53.95 H+ [cytosol] + 53.95 ADP [cytosol] + 0.773903 Diphosphate [cytosol]. Ec_biomass_iJO1366_core_53p95M, no gene assigned.
- H2O + UTP => UDP + H+ + Phosphate in the cytosol. Nucleoside-triphosphatase (UTP) (EC 3.1.3.2, 3.6.1.15, 3.6.1.39), encoded by ntpd2 or ntpd.
- UDPglucose + glucosyl-galactosyl-glucosyl-inner core oligosaccharide lipid A => UDP + glucosyl-glucosyl-galactosyl-glucosyl-inner core oligosaccharide lipid A + H+ in the cytosol. Glucosyltransferase III (LPS core synthesis), encoded by ECO26_4973.
- S-Adenosyl-L-methionine + 2-Octaprenyl-6-methoxy-1,4-benzoquinone => 2-Octaprenyl-3-methyl-6-methoxy-1,4-benzoquinone + S-Adenosyl-L-homocysteine + H+ in the cytosol. URFGTT (EC 2.1.1.163, 2.1.1.201), encoded by ECO26_4752.
- NADP+ + D-Sorbitol 6-phosphate => NADPH + H+ + Sorbose 1-phosphate in the cytosol. L-sorbosone dehydrogenase, encoded by ECO26_5126.
- Glycerol 3-phosphate + CTP + H+ => Diphosphate + CDPglycerol in the cytosol. Glycerol-3-phosphate cytidylyltransferase (EC 2.7.7.39), encoded by ECO26_0260.
- H2O + Raffinose => Melibiose + D-Fructose in the cytosol. Raffinose hydrolyzing enzyme (EC 3.2.1.26), encoded by ECO26_3423.
- FAD + L-Malate => Oxaloacetate + FADH2 in the cytosol. (S)-Malate:(acceptor) oxidoreductase (EC 1.1.5.4), encoded by ECO26_3137.
- S-Adenosyl-L-methionine + 2-Demethylmenaquinone 8 => S-Adenosyl-L-homocysteine + H+ + Menaquinone 8 in the cytosol. S-adenosylmethione:2-demethylmenaquinone methyltransferase, encoded by ECO26_4752.
- cellobiose [extracellular] + Phosphoenolpyruvate [cytosol] => 6-Phospho-beta-D-glucosyl-(1,4)-D-glucose [cytosol] + Pyruvate [periplasm]. Cellobiose transport via PEP:Pyr PTS, encoded by ECO26_2139.
- Sucrose 6-phosphate + H2O => D-Fructose + D-Glucose 6-phosphate in the cytosol. FFSDr, encoded by ECO26_3423.